Riboflavin metabolism in an organism or community that the file does not name
Subsystem of Unknown_SEED_model (felipeg210303/B.-subtilis-FBA), a genome-scale metabolic model of an organism or community that the file does not name. It holds 9 reactions and 8 genes.
The model file names no subsystems; reactions are grouped by the subsystem or pathway that their identifiers have in BiGG, VMH, KEGG or MetaCyc, so a group may be only a fragment of its pathway.

1. 3,4-Dihydroxy-2-butanone 4-phosphate synthase, EC 4.1.99.12
   D-Ribulose5-phosphate → Formate + H+ + 3-4-dihydroxy-2-butanone4-phosphate  (cytosol)
   Genes: peg.2330

2. 6,7-Dimethyl-8-(1-D-ribityl)lumazine:6,7-dimethyl-8-(1-D-ribityl), EC 2.5.1.78
   4--1-D-Ribitylamino-5-aminouracil + 3-4-dihydroxy-2-butanone4-phosphate ⇌ 2 H2O + Phosphate + H+ + 6-7-Dimethyl-8--1-D-ribityllumazine  (cytosol)
   Genes: peg.2329

3. 6,7-Dimethyl-8-(1-D-ribityl)lumazine:6,7-dimethyl-8-(1-D-ribityl), EC 2.5.1.9
   2 6-7-Dimethyl-8--1-D-ribityllumazine → Riboflavin + 4--1-D-Ribitylamino-5-aminouracil  (cytosol)
   Genes: (peg.2331) or (peg.2328)

4. ATP:riboflavin 5'-phosphotransferase, EC 2.7.1.26
   ATP + Riboflavin ⇌ ADP + FMN  (cytosol)
   Genes: (peg.1670) or (peg.2933)

5. ATP:FMN adenylyltransferase, EC 2.7.7.2
   ATP + FMN → PPi + FAD  (cytosol)
   Genes: peg.1670

6. pyrimidine phosphatase, EC 3.1.3.-
   H2O + 5-Amino-6--5-phosphoribitylaminouracil → Phosphate + H+ + 4--1-D-Ribitylamino-5-aminouracil  (cytosol)
   Genes: GAPFILLING

7. 5-amino-6-(5-phosphoribitylamino)uracil:NADP+ 1'-oxidoreductase, EC 1.1.1.193
   NADP + 5-Amino-6--5-phosphoribitylaminouracil ⇌ NADPH + H+ + 5-Amino-6--5-phosphoribosylaminouracil  (cytosol)
   Genes: peg.2332

8. GTP 7,8-8,9-dihydrolase (pyrophosphate-forming), EC 3.5.4.25
   3 H2O + GTP → PPi + Formate + H+ + 2,5-Diamino-6-(5'-phosphoribosylamino)-4-pyrimidineone  (cytosol)
   Genes: peg.2330

9. 2,5-Diamino-6-hydroxy-4-(5-phosphoribosylamino)-pyrimidine, EC 3.5.4.26
   H2O + H+ + 2,5-Diamino-6-(5'-phosphoribosylamino)-4-pyrimidineone → NH3 + 5-Amino-6--5-phosphoribosylaminouracil  (cytosol)
   Genes: peg.2332

Genes: peg.2330, GAPFILLING, peg.2329, peg.2332, peg.1670, peg.2933, peg.2331, peg.2328